Histidine metabolism in an organism or community that the file does not name
Subsystem of bin36.mdl (vicru93/Community-scale-metabolic-modelling-in-AD), a genome-scale metabolic model of an organism or community that the file does not name. It holds 10 reactions and 18 genes.
The model file names no subsystems; reactions are grouped by the subsystem or pathway that their identifiers have in BiGG, VMH, KEGG or MetaCyc, so a group may be only a fragment of its pathway.

- 2-Oxoglutarate + L-histidinol-phosphate <=> L-Glutamate + imidazole acetol-phosphate in the cytosol. 5-Amino-2-oxopentanoate:2-oxoglutarate aminotransferase (EC 2.6.1.9), encoded by bin36.fa_assembly.RAST.CDS.919 and bin36.fa_assembly.RAST.CDS.1242.
- ATP + PRPP => PPi + H+ + Phosphoribosyl-ATP in the cytosol. 1-(5-phospho-D-ribosyl)-ATP:diphosphate phospho-alpha-D-ribosyl-transferase (EC 2.4.2.17), encoded by bin36.fa_assembly.RAST.CDS.1313 and bin36.fa_assembly.RAST.CDS.578.
- H2O + Phosphoribosyl-ATP => PPi + 2 H+ + Phosphoribosyl-AMP in the cytosol. Phosphoribosyl-ATP pyrophosphohydrolase (EC 3.6.1.31), encoded by bin36.fa_assembly.RAST.CDS.1052 and bin36.fa_assembly.RAST.CDS.1052_mRNA.
- H2O + Phosphoribosyl-AMP <=> phosphoribosylformiminoaicar-phosphate in the cytosol. 1-(5-phospho-D-ribosyl)-AMP 1,6-hydrolase (EC 3.5.4.19), encoded by bin36.fa_assembly.RAST.CDS.807_mRNA and bin36.fa_assembly.RAST.CDS.807.
- H+ + phosphoribosylformiminoaicar-phosphate <=> phosphoribulosylformimino-AICAR-phosphate in the cytosol. N-(5'-Phospho-D-ribosylformimino)-5-amino-1- (5''-phospho-D-ribosyl)-4-imidazolecarboxamide ketol-isomerase (EC 5.3.1.16), encoded by bin36.fa_assembly.RAST.CDS.341_mRNA and bin36.fa_assembly.RAST.CDS.341.
- L-Glutamine + phosphoribulosylformimino-AICAR-phosphate => L-Glutamate + 2 H+ + D-erythro-imidazol-glycerol-phosphate + AICAR in the cytosol. Imidazole-glycerol-3-phosphate synthase (EC 2.4.2.-, 4.1.3.-, 4.3.2.10), encoded by bin36.fa_assembly.RAST.CDS.1453 and bin36.fa_assembly.RAST.CDS.1299_mRNA and bin36.fa_assembly.RAST.CDS.1299 and bin36.fa_assembly.RAST.CDS.1453_mRNA.
- D-erythro-imidazol-glycerol-phosphate => H2O + imidazole acetol-phosphate in the cytosol. D-erythro-1-(Imidazol-4-yl)glycerol 3-phosphate hydro-lyase (EC 4.2.1.19), encoded by bin36.fa_assembly.RAST.CDS.1341 and bin36.fa_assembly.RAST.CDS.1341_mRNA.
- H2O + L-histidinol-phosphate => Phosphate + L-Histidinol in the cytosol. L-Histidinol-phosphate phosphohydrolase (EC 3.1.3.15), no gene assigned.
- NAD + L-Histidinol <=> NADH + H+ + L-Histidinal in the cytosol. L-Histidinol:NAD+ oxidoreductase (EC 1.1.1.23), encoded by bin36.fa_assembly.RAST.CDS.213 and bin36.fa_assembly.RAST.CDS.213_mRNA.
- H2O + NAD + L-Histidinal => NADH + 2 H+ + L-Histidine in the cytosol. L-Histidinal:NAD+ oxidoreductase (EC 1.1.1.23), encoded by bin36.fa_assembly.RAST.CDS.213 and bin36.fa_assembly.RAST.CDS.213_mRNA.